One subsystem of Lactobacillus rhamnosus LOCK900 (Tjmoutinho/Lactobacillus), a genome-scale metabolic model of Lacticaseibacillus rhamnosus: 4 reactions and 2 genes.
The model file names no subsystems; reactions are grouped by the subsystem or pathway that their identifiers have in BiGG, VMH, KEGG or MetaCyc, so a group may be only a fragment of its pathway.

reaction | equation | compartment | EC | gene rule | PMID
L-Isoleucine:2-oxoglutarate aminotransferase | 2-Oxoglutarate + L-Isoleucine <=> L-Glutamate + 3MOP | cytosol | 2.6.1.42 | 1316933_._3_._peg_._1932 | -
L-Valine:2-oxoglutarate aminotransferase | 2-Oxoglutarate + L-Valine <=> L-Glutamate + 3-Methyl-2-oxobutanoate | cytosol | 2.6.1.42, 2.6.1.6 | 1316933_._3_._peg_._1932 | -
L-Leucine:2-oxoglutarate aminotransferase | 2-Oxoglutarate + L-Leucine <=> L-Glutamate + 4MOP | cytosol | 2.6.1.42, 2.6.1.6, 2.6.1.67 | 1316933_._3_._peg_._1932 | -
acetyl-CoA:propanoyl-CoA 2-C-acetyltransferase | Acetyl-CoA + Propionyl-CoA <=> CoA + 2-Methylacetoacetyl-CoA | cytosol | 2.3.1.16, 2.3.1.9 | 1316933_._3_._peg_._1744 | -

Genes: 1316933_._3_._peg_._1932, 1316933_._3_._peg_._1744

Subsystem: Valine, leucine and isoleucine degradation